methylerythritol phosphate pathway II in an organism or community that the file does not name
Subsystem of filtered-Reactions.tbl (DriesClose/Validation-PaRMMoSaHN), a genome-scale metabolic model of an organism or community that the file does not name. It holds 3 reactions and 3 genes.

reaction | equation | compartment | EC | gene rule | PMID
Isopentenyl-diphosphate delta3-delta2-isomerase | Isopentenyldiphosphate <=> DMAPP | cytosol | 5.3.3.2 | MAHDIM_02665 | -
1-Deoxy-D-xylulose-5-phosphate pyruvate-lyase (carboxylating) | H+ + Pyruvate + Glyceraldehyde3-phosphate => CO2 + 1-deoxy-D-xylulose5-phosphate | cytosol | 2.2.1.7, 4.1.3.37 | MAHDIM_08040 or MAHDIM_09425 | -
Isopentenyl phosphate isomerase | Isopentenyl phosphate <=> DMAP | cytosol | 5.3.3.2 | MAHDIM_02665 | -